GCA_000742135.1 (dienerlab/2026_strain_course): putrescine degradation II
Organism: an organism or community that the file does not name
3 reactions and 18 genes.

1. rxn05124 (rxn05124_c0), EC 1.4.3.-, 1.4.3.M3
   H2O + O2 + gamma-L-Glutamylputrescine -> H2O2 + NH3 + gamma-glutamyl-gamma-butyraldehyde  (cytosol)
   Genes: KN046818_1_1028 or KN046818_1_1496
   KEGG R07415; MetaNetX MNXR111058

2. gamma-glutamyl-gamma aminobutyric acid dehydrogenase (rxn05127_c0), EC 1.2.1.99
   H2O + NADP + gamma-glutamyl-gamma-butyraldehyde -> 2 H+ + NADPH + gamma-Glutamyl-GABA  (cytosol)
   Genes: KN046818_1_1027 or KN046818_1_1071 or KN046818_1_1491 or KN046818_1_1497 or KN046818_1_1904 or KN046818_1_1945 or KN046818_1_1952 or KN046818_1_2089 or KN046818_1_2340 or KN046818_1_2345 or KN046818_1_3190 or KN046818_1_3591 or KN046818_1_374 or KN046818_1_389 or KN046818_1_706
   KEGG R07418; MetaNetX MNXR100113

3. 4-(Glutamylamino)butanoate amidohydrolase (rxn05128_c0), EC 3.5.1.94
   H2O + gamma-Glutamyl-GABA <-> L-Glutamate + GABA  (cytosol)
   Genes: KN046818_1_1499
   KEGG R07419; MetaNetX MNXR100114